GCA_014931415.1 (dienerlab/2026_strain_course): L-alanine degradation I
Organism: an organism or community that the file does not name
6 reactions and 2 genes.

- L-Alanine <-> D-Alanine in the cytosol. alanine racemase (EC 5.1.1.10, 5.1.1.1), encoded by CP063121_1_1172 or CP063121_1_1561.
- L-Glutamine <-> D-Glutamine in the cytosol. glutamine racemase (EC 5.1.1.10, 5.1.1.1), encoded by CP063121_1_1172 or CP063121_1_1561.
- L-Serine <-> D-Serine in the cytosol. serine racemase (EC 5.1.1.10, 5.1.1.1), encoded by CP063121_1_1172 or CP063121_1_1561.
- Ornithine <-> D-Ornithine in the cytosol. ornithine racemase (EC 5.1.1.10, 5.1.1.1), encoded by CP063121_1_1172 or CP063121_1_1561.
- L-Cysteine <-> D-Cysteine in the cytosol. 2-Amino-3-mercaptopropionic acid racemase (EC 5.1.1.10, 5.1.1.1), encoded by CP063121_1_1172 or CP063121_1_1561.
- L-Amino acid <-> D-Amino acid in the cytosol. amino-acid racemase (EC 5.1.1.10, 5.1.1.1), encoded by CP063121_1_1172 or CP063121_1_1561.